727.972 (emmamglass/Bacterial_Pathogens_GENRE_Database): Pyrimidine metabolism
Organism: Haemophilus influenzae
72 reactions and 69 genes.
The model file names no subsystems; reactions are grouped by the subsystem or pathway that their identifiers have in BiGG, VMH, KEGG or MetaCyc, so a group may be only a fragment of its pathway.
Identifiers like erl:AOC36_00070 are KEGG genes, often of other species, which seem to stand in for this genome's matching genes.

1. CARBPSYN-RXN, EC 6.3.5.5
   H2O + L-Glutamine + H2CO3 + 2 ATP → Phosphate + L-Glutamate + 2 H+ + Carbamoylphosphate + 2 ADP  (cytosol)
   Genes: haxi:HAALTHF_04080n

2. Deoxycytidine Triphosphate:Dna Deoxynucleotidyltransferase (Dna-Directed), EC 2.7.7.7
   PPi → dCTP  (cytosol)
   Genes: erl:AOC36_00070 or mesp:C1M53_11155 or csh:Closa_3063 or rxy:Rxyl_3166 or dal:Dalk_1998 or hin:HI0923 or hil:HICON_04080 or dau:Daud_0562 or hin:HI1229 or hiq:CGSHiGG_07800 or hiq:CGSHiGG_02515 or thef:E1B22_03840 or hia:H733_1057 or hin:HI0739 or aef:GEV26_02415 or hin:HI0455 or cau:Caur_1621 or faq:G5B39_08705 or hin:HI0137 or sti:Sthe_0940

3. dCTP:cytidine 5'-phosphotransferase, EC 2.7.1.48
   dCTP + Cytidine ⇌ dCDP + CMP + H+  (cytosol)
   Genes: abat:CFX1CAM_0174 or hin:HI0132

4. dCTP:uridine 5'-phosphotransferase, EC 2.7.1.48
   Uridine + dCTP ⇌ H+ + UMP + dCDP  (cytosol)
   Genes: abat:CFX1CAM_0174 or hin:HI0132

5. ITP:uridine 5'-phosphotransferase, EC 2.7.1.48
   ITP + Uridine ⇌ IDP + H+ + UMP  (cytosol)
   Genes: abat:CFX1CAM_0174 or hin:HI0132

6. ITP:cytidine 5'-phosphotransferase, EC 2.7.1.48
   ITP + Cytidine ⇌ CMP + H+ + IDP  (cytosol)
   Genes: abat:CFX1CAM_0174 or hin:HI0132

7. dUTP:uridine 5'-phosphotransferase, EC 2.7.1.48
   dUTP + Uridine ⇌ dUDP + H+ + UMP  (cytosol)
   Genes: abat:CFX1CAM_0174 or hin:HI0132

8. dGTP:uridine 5'-phosphotransferase, EC 2.7.1.48
   dGTP + Uridine ⇌ dGDP + H+ + UMP  (cytosol)
   Genes: abat:CFX1CAM_0174 or hin:HI0132

9. GTP:uridine 5'-phosphotransferase, EC 2.7.1.48
   GTP + Uridine ⇌ GDP + H+ + UMP  (cytosol)
   Genes: abat:CFX1CAM_0174 or hin:HI0132

10. UTP:uridine 5'-phosphotransferase, EC 2.7.1.48
   UTP + Uridine ⇌ UDP + H+ + UMP  (cytosol)
   Genes: abat:CFX1CAM_0174 or hin:HI0132

11. dTTP:uridine 5'-phosphotransferase, EC 2.7.1.48
   Uridine + TTP ⇌ H+ + UMP + dTDP  (cytosol)
   Genes: abat:CFX1CAM_0174 or hin:HI0132

12. ATP:uridine 5'-phosphotransferase, EC 2.7.1.48
   ATP + Uridine ⇌ ADP + H+ + UMP  (cytosol)
   Genes: abat:CFX1CAM_0174 or hin:HI0132

13. dATP:uridine 5'-phosphotransferase, EC 2.7.1.48
   dATP + Uridine ⇌ H+ + UMP + dADP  (cytosol)
   Genes: abat:CFX1CAM_0174 or hin:HI0132

14. Rxnqt-4150, EC 3.1.3.5
   H2O + UMP → Phosphate + Uridine  (cytosol)
   Genes: vne:CFK40_00060 or hiu:HIB_02580 or hip:CGSHiEE_04680 or bana:BARAN1_0251 or hiw:NTHI477_00146 or hil:HICON_07920

15. Cytidine Deaminase, EC 3.5.4.5
   Cytidine + H2O + H+ ⇌ Uridine + NH3  (cytosol)
   Genes: hit:NTHI1816 or dau:Daud_2046

16. Uridine:Phosphate Alpha-D-Ribosyltransferase, EC 2.4.2.2, 2.4.2.3
   Phosphate + Uridine ⇌ Uracil + Ribose 1-phosphate  (cytosol)
   Genes: hiq:CGSHiGG_04195

17. deoxyuridine:orthophosphate 2-deoxy-D-ribosyltransferase, EC 2.4.2.1, 2.4.2.23, 2.4.2.3
   Deoxyuridine + Phosphate ⇌ Uracil + deoxyribose-1-phosphate  (cytosol)
   Genes: hiq:CGSHiGG_05840 or hiq:CGSHiGG_04195

18. 5,6-Dihydrouracil:NAD+ oxidoreductase, EC 1.3.1.1
   Hydrouracil + NAD ⇌ NADH + H+ + Uracil  (cytosol)
   Genes: abri:DFR85_02865

19. UMP diphosphorylase, EC 2.4.2.9
   Uracil + PRPP → PPi + H+ + UMP  (cytosol)
   Genes: hin:HI1228 or hin:HI0459

20. Ump Kinase, EC 2.7.4.14, 2.7.4.22, 2.7.4.4
   ATP + H+ + UMP ⇌ ADP + UDP  (cytosol)
   Genes: hit:NTHI1225 or hip:CGSHiEE_03825 or hiq:CGSHiGG_01910

21. dATP:cytidine 5'-phosphotransferase, EC 2.7.1.48
   dATP + Cytidine ⇌ dADP + CMP + H+  (cytosol)
   Genes: abat:CFX1CAM_0174 or hin:HI0132

22. dTTP:cytidine 5'-phosphotransferase, EC 2.7.1.48
   TTP + Cytidine ⇌ dTDP + CMP + H+  (cytosol)
   Genes: abat:CFX1CAM_0174 or hin:HI0132

23. Dtdp Phosphotransferase, EC 2.7.4.6
   ATP + dTDP ⇌ ADP + TTP  (cytosol)
   Genes: hip:CGSHiEE_07650

24. Thymidylate Kinase, EC 2.7.4.12, 2.7.4.13, 2.7.4.9
   ATP + H+ + dTMP ⇌ ADP + dTDP  (cytosol)
   Genes: hin:HI0456

25. dGTP:cytidine 5'-phosphotransferase, EC 2.7.1.48
   dGTP + Cytidine ⇌ CMP + H+ + dGDP  (cytosol)
   Genes: abat:CFX1CAM_0174 or hin:HI0132

26. dUTP:cytidine 5'-phosphotransferase, EC 2.7.1.48
   dUTP + Cytidine ⇌ CMP + H+ + dUDP  (cytosol)
   Genes: abat:CFX1CAM_0174 or hin:HI0132

27. Dudp Phosphotransferase, EC 2.7.4.6
   ATP + dUDP ⇌ ADP + dUTP  (cytosol)
   Genes: hip:CGSHiEE_07650

28. Dctp Deaminase, EC 3.5.4.13
   H2O + H+ + dCTP ⇌ NH3 + dUTP  (cytosol)
   Genes: hif:HIBPF_19570

29. Dutp Pyrophosphatase, EC 3.6.1.19, 3.6.1.23
   H2O + dUTP → dUMP + PPi + 2 H+  (cytosol)
   Genes: hic:NTHIC486_00734 or cst:CLOST_0588 or hin:HI0954

30. 5'-Nucleotidase (Dump), EC 3.1.3.5
   H2O + dUMP → Phosphate + Deoxyuridine  (cytosol)
   Genes: vne:CFK40_00060 or hiu:HIB_02580 or hip:CGSHiEE_04680 or bana:BARAN1_0251 or hiw:NTHI477_00146 or hil:HICON_07920

31. Deoxycytidine aminohydrolase, EC 3.5.4.14, 3.5.4.5
   Deoxycytidine + H2O + H+ ⇌ NH3 + Deoxyuridine  (cytosol)
   Genes: hit:NTHI1816 or dau:Daud_2046

32. ATP:deoxyuridine 5'-phosphotransferase, EC 2.7.1.21
   ATP + Deoxyuridine ⇌ ADP + H+ + dUMP  (cytosol)
   Genes: hip:CGSHiEE_00345

33. 5,10-Methylenetetrahydrofolate:dUMP C-methyltransferase, EC 2.1.1.45
   5-10-Methylenetetrahydrofolate + dUMP → dTMP + Dihydrofolate  (cytosol)
   Genes: hia:H733_1539

34. 5'-nucleotidase (dTMP), EC 3.1.3.35, 3.1.3.5
   dTMP + H2O → Thymidine + Phosphate  (cytosol)
   Genes: vne:CFK40_00060 or hiu:HIB_02580 or hip:CGSHiEE_04680 or bana:BARAN1_0251 or hiw:NTHI477_00146 or hil:HICON_07920

35. ATP:thymidine 5'-phosphotransferase, EC 2.7.1.21
   Thymidine + ATP ⇌ dTMP + ADP + H+  (cytosol)
   Genes: hip:CGSHiEE_00345

36. ATP:dUMP phosphotransferase, EC 2.7.4.4, 2.7.4.9
   ATP + H+ + dUMP ⇌ ADP + dUDP  (cytosol)
   Genes: hin:HI0456

37. 2'-Deoxyuridine 5'-diphosphate:oxidized-thioredoxin, EC 1.17.4.1
   UDP + trdrd ⇌ H2O + dUDP + trdox  (cytosol)
   Genes: hit:NTHI1961 or hin:HI1660

38. Thioredoxin Reductase (Nadph), EC 1.6.4.5, 1.8.1.9
   trdox + NADPH + H+ ⇌ trdrd + NADP  (cytosol)
   Genes: nge:Natgr_3698 or ipo:Ilyop_2474 or hiu:HIB_13160 or goq:ACH46_10195

39. 2'-Deoxycytidine diphosphate:oxidized-thioredoxin 2'-oxidoreductase, EC 1.17.4.1
   CDP + trdrd ⇌ H2O + dCDP + trdox  (cytosol)
   Genes: hit:NTHI1961 or hin:HI1660

40. Dcdp Phosphotransferase, EC 2.7.4.6
   ATP + dCDP ⇌ ADP + dCTP  (cytosol)
   Genes: hip:CGSHiEE_07650

41. Cytidylate Kinase, EC 2.7.4.14, 2.7.4.25
   ATP + H+ + dCMP ⇌ ADP + dCDP  (cytosol)
   Genes: hip:CGSHiEE_03825 or hiq:CGSHiGG_01910

42. Deoxythymidine Triphosphate:Dna Deoxynucleotidyltransferase (Dna-Directed), EC 2.7.7.7
   PPi → TTP  (cytosol)
   Genes: erl:AOC36_00070 or mesp:C1M53_11155 or csh:Closa_3063 or rxy:Rxyl_3166 or dal:Dalk_1998 or hin:HI0923 or hil:HICON_04080 or dau:Daud_0562 or hin:HI1229 or hiq:CGSHiGG_07800 or hiq:CGSHiGG_02515 or thef:E1B22_03840 or hia:H733_1057 or hin:HI0739 or aef:GEV26_02415 or hin:HI0455 or cau:Caur_1621 or faq:G5B39_08705 or hin:HI0137 or sti:Sthe_0940

43. UTP:RNA uridylyltransferase, EC 2.7.7.48, 2.7.7.52, 2.7.7.6
   PPi → UTP  (cytosol)
   Genes: hin:HI1742 or coo:CCU_27490 or hit:NTHI0641 or hie:R2846_1525 or hin:HI0514

44. UTP:cytidine 5'-phosphotransferase, EC 2.7.1.48
   UTP + Cytidine ⇌ UDP + CMP + H+  (cytosol)
   Genes: abat:CFX1CAM_0174 or hin:HI0132

45. CTP synthase, EC 6.3.4.2
   H2O + ATP + L-Glutamine + UTP → ADP + Phosphate + L-Glutamate + CTP + 2 H+  (cytosol)
   Genes: hip:CGSHiEE_06690 or hhm:BN341_18130

46. CTP aminohydrolase, EC 3.5.4.13
   H2O + CTP + H+ ⇌ NH3 + UTP  (cytosol)
   Genes: hif:HIBPF_19570

47. Utp:Ammonia Ligase (Adp-Forming), EC 6.3.4.2
   ATP + NH3 + UTP → ADP + Phosphate + CTP + 2 H+  (cytosol)
   Genes: hip:CGSHiEE_06690 or hhm:BN341_18130

48. ATP:CDP phosphotransferase, EC 2.7.4.6
   CDP + ATP ⇌ ADP + CTP  (cytosol)
   Genes: hip:CGSHiEE_07650

49. Ctp Diphosphohydrolase (Diphosphate-Forming), EC 3.6.1.-, 3.6.1.65, 3.6.1.8
   CTP + H2O → PPi + CMP + 2 H+  (cytosol)
   Genes: hin:HI0460

50. ATP:UDP phosphotransferase, EC 2.7.4.6
   ATP + UDP ⇌ ADP + UTP  (cytosol)
   Genes: hip:CGSHiEE_07650

51. Uridine triphosphate pyrophosphohydrolase, EC 3.6.1.19, 3.6.1.8
   H2O + UTP → PPi + 2 H+ + UMP  (cytosol)
   Genes: hin:HI0460

52. Ctp:Rna Cytidylyltransferase (Dna-Directed), EC 2.7.7.48, 2.7.7.6
   PPi → CTP  (cytosol)
   Genes: hin:HI1742 or coo:CCU_27490 or hit:NTHI0641 or hie:R2846_1525 or hin:HI0514

53. OPRT, EC 2.4.2.10
   Orotidylic acid + PPi + H+ ⇌ Orotate + PRPP  (cytosol)
   Genes: hit:NTHI0380

54. (S)-dihydroorotate:quinone oxidoreductase, EC 1.3.5.2
   S-Dihydroorotate + Chinone ⇌ Orotate + Quinol  (cytosol)
   Genes: hih:NF38_06835

55. 5'-Nucleotidase (Dcmp), EC 3.1.3.-, 3.1.3.5
   dCMP + H2O → Phosphate + Deoxycytidine  (cytosol)
   Genes: vne:CFK40_00060 or hiu:HIB_02580 or hip:CGSHiEE_04680 or bana:BARAN1_0251 or hiw:NTHI477_00146 or hil:HICON_07920

56. 2',3'-Cyclic UMP 3'-nucleotidohydrolase, EC 3.1.4.16
   2',3'-Cyclic UMP + H2O ⇌ 3'-UMP + H+  (cytosol)
   Genes: vne:CFK40_00060 or hip:CGSHiEE_00040

57. 3'-nucleotidase (3'-UMP), EC 3.1.3.6
   H2O + 3'-UMP → Phosphate + Uridine  (cytosol)
   Genes: vne:CFK40_00060 or hip:CGSHiEE_00040

58. Cytidine-5'-Monophosphate Phosphohydrolase, EC 3.1.3.5, 3.1.3.91
   H2O + CMP → Phosphate + Cytidine  (cytosol)
   Genes: vne:CFK40_00060 or hiu:HIB_02580 or hip:CGSHiEE_04680 or bana:BARAN1_0251 or hiw:NTHI477_00146 or hil:HICON_07920

59. ATP:cytidine 5'-phosphotransferase, EC 2.7.1.-, 2.7.1.213, 2.7.1.48
   ATP + Cytidine ⇌ ADP + CMP + H+  (cytosol)
   Genes: abat:CFX1CAM_0174 or hin:HI0132

60. GTP:cytidine 5'-phosphotransferase, EC 2.7.1.-, 2.7.1.48
   GTP + Cytidine ⇌ GDP + CMP + H+  (cytosol)
   Genes: abat:CFX1CAM_0174 or hin:HI0132

61. 2',3'-Cyclic CMP 3'-nucleotidohydrolase, EC 3.1.4.16
   2',3'-Cyclic CMP + H2O ⇌ 3'-CMP + H+  (cytosol)
   Genes: vne:CFK40_00060 or hip:CGSHiEE_00040

62. 3'-nucleotidase (3'-cMP), EC 3.1.3.6
   H2O + 3'-CMP → Phosphate + Cytidine  (cytosol)
   Genes: vne:CFK40_00060 or hip:CGSHiEE_00040

63. Atp:2'-Deoxy-5-Hydroxymethylcytidine-5'-Diphosphate Phosphotransferase, EC 2.7.4.6
   2'-Deoxy-5-hydroxymethylcytidine-5'-diphosphate + ATP ⇌ 2'-Deoxy-5-hydroxymethylcytidine-5'-triphosphate + ADP  (cytosol)
   Genes: hip:CGSHiEE_07650

64. 5,6-Dihydrothymine:NAD+ oxidoreductase, EC 1.3.1.1
   Dihydrothymine + NAD ⇌ Thymine + NADH + H+  (cytosol)
   Genes: abri:DFR85_02865

65. 5-Methylcytosine aminohydrolase, EC 3.5.4.1
   5-Methylcytosine + H2O + H+ ⇌ Thymine + NH3  (cytosol)
   Genes: sutk:FG381_03895

66. Cytidylate Kinase, EC 2.7.4.14, 2.7.4.25
   ATP + CMP + H+ ⇌ ADP + CDP  (cytosol)
   Genes: hip:CGSHiEE_03825 or hiq:CGSHiGG_01910

67. ODCase, EC 4.1.1.23
   H+ + Orotidylic acid → CO2 + UMP  (cytosol)
   Genes: hin:HI1224

68. Udpglucose Pyrophosphohydrolase, EC 3.6.1.45, 3.6.1.8, 3.6.1.9
   H2O + UDP-glucose → 2 H+ + Glucose-1-phosphate + UMP  (cytosol)
   Genes: hin:HI0460

69. Cytosine aminohydrolase, EC 3.5.4.1
   Cytosine + H2O + H+ → NH3 + Uracil  (cytosol)
   Genes: sutk:FG381_03895

70. 3-Hydroxypropionate:Nadp+ Oxidoreductase, EC 1.1.1.-, 1.1.1.298
   Hydracrylic acid + NADP ⇌ 3-Oxopropanoate + NADPH + H+  (cytosol)
   Genes: hih:NF38_07025

71. Polyribonucleotide:Phosphate Uridylyltransferase, EC 2.7.7.8
   Phosphate → UDP  (cytosol)
   Genes: caqa:MICH65_0286 or hiu:HIB_03030

72. Polyribonucleotide:Phosphate Cytidylyltransferase, EC 2.7.7.8
   Phosphate → CDP  (cytosol)
   Genes: caqa:MICH65_0286 or hiu:HIB_03030

Genes: haxi:HAALTHF_04080n, erl:AOC36_00070, mesp:C1M53_11155, csh:Closa_3063, rxy:Rxyl_3166, dal:Dalk_1998, hin:HI0923, hil:HICON_04080, dau:Daud_0562, hin:HI1229, hiq:CGSHiGG_07800, hiq:CGSHiGG_02515, thef:E1B22_03840, hia:H733_1057, hin:HI0739, aef:GEV26_02415, hin:HI0455, cau:Caur_1621, faq:G5B39_08705, hin:HI0137, sti:Sthe_0940, hiq:CGSHiGG_05840, hiq:CGSHiGG_04195, hin:HI1742, coo:CCU_27490, hit:NTHI0641, hie:R2846_1525, hin:HI0514, nge:Natgr_3698, ipo:Ilyop_2474, hiu:HIB_13160, goq:ACH46_10195, hit:NTHI1816, dau:Daud_2046, abat:CFX1CAM_0174, hin:HI0132, hip:CGSHiEE_06690, hhm:BN341_18130, hif:HIBPF_19570, hit:NTHI0380, hic:NTHIC486_00734, cst:CLOST_0588, hin:HI0954, vne:CFK40_00060, hiu:HIB_02580, hip:CGSHiEE_04680, bana:BARAN1_0251, hiw:NTHI477_00146, hil:HICON_07920, hip:CGSHiEE_00040, hip:CGSHiEE_07650, abri:DFR85_02865, hin:HI1228, hin:HI0459, hit:NTHI1225, hip:CGSHiEE_03825, hiq:CGSHiGG_01910, hip:CGSHiEE_00345, hit:NTHI1961, hin:HI1660, hia:H733_1539, hin:HI1224, hin:HI0460, sutk:FG381_03895, hih:NF38_06835, hih:NF38_07025, caqa:MICH65_0286, hiu:HIB_03030, hin:HI0456